blankName (saracardoso/Metabolic_Models): Cysteine and methionine metabolism
Organism: Homo sapiens
40 reactions and 39 genes.

- H2O + SAH → adenosine + homocysteine in the cytosol. MAR03877 (EC 3.3.1.1), encoded by AHCY or AHCYL2 or AHCYL1. PMID 8093102.
- homocysteine + serine → H2O + L-cystathionine in the cytosol. MAR03879 (EC 4.2.1.22), encoded by CBS. PMID 681363. Closed in the default model.
- H2O + L-cystathionine → 2-oxobutyrate + cysteine + H+ + NH3 in the cytosol. MAR03881 (EC 4.4.1.1), encoded by CTH. PMID 10212249, 629532.
- AKG + cysteine ⇌ glutamate + mercaptopyruvate in the cytosol. MAR03912 (EC 2.6.1.1, 2.6.1.3), encoded by GOT1 or GOT2. PMID 7426616, 7719646.
- 4-methylthio-2-oxobutanoic acid + glutamate → AKG + methionine in the cytosol. MAR05391 (EC 2.6.1.5), encoded by TAT. Closed in the default model.
- 3-sulfopyruvate + glutamate ⇌ AKG + L-cysteate in the cytosol. MAR08066 (EC 2.6.1.1, 2.6.1.3), encoded by GOT1 or GOT2.
- ATP + H2O + methionine → Pi + PPi + SAM in the cytosol. MAR03875 (EC 2.5.1.6), encoded by MAT2B or MAT1A or MAT2A. PMID 7213623.
- H2O + N-acetylmethionine ⇌ acetate + methionine in the cytosol. MAR03919 (EC 3.5.1.14), encoded by ABHD14A-ACY1 or ACY1. PMID 9518469.
- H2O + methionine + O2 → 4-methylthio-2-oxobutanoic acid + H+ + H2O2 + NH3 in the cytosol. MAR05390 (EC 1.4.3.2), encoded by IL4I1.
- methionine + pyruvate → alanine + 4-Methyl-Thio-Oxo-Butyrate in the cytosol. Methionine Transaminase (EC 3.1.1.3), no gene assigned. PMID 1770796, 3689352, 7848263, 619045. Closed in the default model.
- H+ + 4-Methyl-Thio-Oxo-Butyrate → CO2 + 3-Methyl-Thio-Propionate in the cytosol. Methionine Decarboxylase (EC 3.1.1.3), no gene assigned. PMID 100496, 619045. Closed in the default model.
- H+ + mercaptopyruvate + sulfite → H2S2O3 + pyruvate in the cytosol. MAR03928 (EC 2.8.1.2), encoded by MPST or TST. PMID 1953758, 851908.
- cysteine + H2O ⇌ H+ + H2S + NH4+ + pyruvate in the cytosol. L-Cysteine L-Homocysteine-Lyase (Deaminating) (EC 4.4.1.1), encoded by CTH. PMID 10212249, 629532.
- H+ + H2S + serine → cysteine + H2O in the cytosol. MAR04323 (EC 4.2.1.22), encoded by CBS. PMID 681363. Closed in the default model.
- cystine + H+ + NADH ⇌ 2 cysteine + NAD+ in the cytosol. MAR03996 (EC 1.8.1.6), no gene assigned.
- cysteine + H2O → 2 H+ + H2S + NH3 + pyruvate in the cytosol. MAR04302 (EC 4.4.1.1, 4.4.1.8), encoded by CTH. PMID 10212249, 629532.
- 3-mercaptolactate + cysteine + NAD+ → 3-mercaptolactate-cysteine-disulfide + H+ + NADH in the cytosol. MAR08685, no gene assigned. Closed in the default model.
- cysteine + H+ + sulfite → S-Sulfo-L-Cysteine in the cytosol. Formation of Sulfocysteine, no gene assigned. PMID 2621485. Closed in the default model.
- mercaptopyruvate + sulfite → pyruvate + thiosulfate in the cytosol. MAR06515 (EC 2.8.1.2), encoded by MPST or TST.
- hydrogen-cyanide + mercaptopyruvate → H+ + pyruvate + thiocyanate in the cytosol. MAR06518 (EC 2.8.1.2), encoded by MPST or TST.
- 5-methyl-THF + homocysteine → H+ + methionine + THF in the cytosol. MAR03917 (EC 2.1.1.13), encoded by MTR. PMID 7961628, 9013615.
- H2O + homocysteine-thiolactone ⇌ H+ + homocysteine in the cytosol. MAR03920 (EC 3.1.1.2), encoded by PON1 or PON3 or PON2. PMID 12234471, 11226414.
- 2 GSH + L-Homocystine ⇌ GSSG + 2 homocysteine in the cytosol. Formation of Homocystine, no gene assigned. PMID 6808450, 24302617.
- cystine + H+ + NADPH → 2 cysteine + NADP+ in the cytosol. MAR03995 (EC 1.8.1.9), encoded by ATG9B or TXNRD2 or TXNRD3 or TXNRD1. PMID 18042542. Closed in the default model.
- PAPS + thioredoxin → 2 H+ + oxidized thioredoxin + PAP + sulfite in the cytosol. MAR05381, encoded by SULT1A3.
- methylthioribose-1p → S-methyl-5-thio-D-ribulose-1-phosphate in the cytosol. MAR05385 (EC 5.3.1.23), encoded by MRI1.
- S-methyl-5-thio-D-ribulose-1-phosphate → 2,3-diketo-5-methylthiopentyl-1-phosphate + H2O in the cytosol. MAR05386 (EC 4.2.1.109), encoded by APIP.
- 2,3-diketo-5-methylthiopentyl-1-phosphate + H2O → 1,2-dihydroxy-5-(methylthio)pent-1-en-3-one + Pi in the cytosol. Acireductone Synthase (EC 3.1.3.77), encoded by ENOPH1. PMID 21749716.
- 1,2-dihydroxy-5-(methylthio)pent-1-en-3-one + O2 → 4-methylthio-2-oxobutanoic acid + formate + 2 H+ in the cytosol. Acireductone Dixoygenase 1 (EC 1.13.11.54), encoded by ADI1. PMID 21749716.
- CoA + H+ + N-acetylmethionine → acetyl-CoA + methionine in the mitochondria. MAR05418 (EC 2.3.1.1), encoded by NAGS. PMID 12594532, 12459178. Closed in the default model.
- CoA + H+ + N-acetyl-L-cysteine ⇌ acetyl-CoA + cysteine in the mitochondria. MAR05419 (EC 2.3.1.1), encoded by NAGS. PMID 8898873, 7126172.
- 3-mercaptolactate + NAD+ → H+ + mercaptopyruvate + NADH in the cytosol. MAR06519 (EC 1.1.1.27), encoded by LDHB or UEVLD or LDHC or LDHAL6A or LDHAL6B. Closed in the default model.
- hydrogen-cyanide + thiosulfate ⇌ H+ + sulfite + thiocyanate in the mitochondria. MAR06520 (EC 2.8.1.1), encoded by MPST or TST. PMID 1953758, 9070219.
- H2O + O2 + sulfite → H2O2 + sulfate in the mitochondria. MAR04189 (EC 1.8.3.1), encoded by SUOX. PMID 12763039, 16475804, 17459792. Closed in the default model.
- dehydroalanine + NADPH + PAPS → L-cysteate + NADP+ + PAP in the cytosol. MAR08062, encoded by SULT1A3.
- (S)-3-sulfolactate + NAD+ ⇌ 3-sulfopyruvate + H+ + NADH in the cytosol. MAR08068 (EC 1.1.1.37), encoded by MDH1 or MDH1B.
- (S)-3-sulfolactate + NAD+ ⇌ 3-sulfopyruvate + H+ + NADH in the mitochondria. MAR08069 (EC 1.1.1.37), encoded by MDH2.
- 3-sulfopyruvate + glutamate ⇌ AKG + L-cysteate in the mitochondria. MAR08067 (EC 2.6.1.1, 2.6.1.3), encoded by GOT2.
- cystine + 2 GSH → 2 cysteine + GSSG in the cytosol. MAR08682, no gene assigned. Closed in the default model.
- O2 + 2 hypotaurine → 2 taurine in the extracellular. Hypotaurine Oxidase, Extracellular, no gene assigned. Closed in the default model.

Genes: MAT2B, MAT1A, MAT2A, AHCY, AHCYL2, AHCYL1, CBS, CTH, GOT1, GOT2, MTR, ABHD14A-ACY1, ACY1, PON1, PON3, PON2, MPST, TST, ATG9B, TXNRD2, TXNRD3, TXNRD1, SUOX, SULT1A3, MRI1, APIP, ENOPH1, ADI1, IL4I1, TAT, NAGS, LDHB, UEVLD, LDHC, LDHAL6A, LDHAL6B, MDH1, MDH1B, MDH2